One subsystem of L_lactis_3A (DriesClose/Validation-PaRMMoSaHN), a genome-scale metabolic model of an organism or community that the file does not name: 5 reactions and 3 genes.

1. L-arogenate hydro-lyase (decarboxylating; L-phenylalanine-forming), EC 4.2.1.51
   H+ + Pretyrosine -> H2O + CO2 + L-Phenylalanine  (cytosol)
   Genes: EABAIN_09510
   KEGG R00691; MetaNetX MNXR95958

2. Chorismate pyruvatemutase, EC 5.4.99.5
   Chorismate -> Prephenate  (cytosol)
   Genes: EABAIN_09510
   KEGG R01715; MetaNetX MNXR96708

3. prephenate hydro-lyase (decarboxylating; phenylpyruvate-forming), EC 4.2.1.51
   H+ + Prephenate -> H2O + CO2 + Phenylpyruvate  (cytosol)
   Genes: EABAIN_09510
   MetaNetX MNXR103123

4. L-arogenate:2-oxoglutarate aminotransferase, EC 2.6.1.78
   Oxaloacetate + Pretyrosine <-> L-Aspartate + Prephenate  (cytosol)
   Genes: EABAIN_00200 or EABAIN_10010
   KEGG R01731; MetaNetX MNXR107146

5. L-arogenate:2-oxoglutarate aminotransferase, EC 2.6.1.79
   2-Oxoglutarate + Pretyrosine <-> L-Glutamate + Prephenate  (cytosol)
   Genes: EABAIN_00200 or EABAIN_10010
   KEGG R07276; MetaNetX MNXR110959

Genes: EABAIN_09510, EABAIN_00200, EABAIN_10010

Subsystem: L-phenylalanine biosynthesis II